One subsystem of AGORA 1.03 Stenotrophomonas rhizophila PCA13, a genome-scale metabolic model of Stenotrophomonas rhizophila PCA13: 3 reactions and 5 genes.

1. cytochrome-c oxidase (2 protons)
   2 Ferrocytochrome C + 2 H+ + 0.5 O2 -> 2 Ferricytochrome c + H2O  (cytosol)
   Genes: g.245260.CDS.3671 or g.245260.CDS.3545 or g.245260.CDS.3743

2. cytochrome-c oxidase (H+/e- = 2), EC 1.9.3.1
   2 Ferrocytochrome C [cytosol] + 6 H+ [cytosol] + 0.5 O2 [cytosol] -> 2 Ferricytochrome c [cytosol] + H2O [cytosol] + 4 H+ [extracellular space]
   Genes: g.245260.CDS.3743 and g.245260.CDS.3545 and g.245260.CDS.3671 and unknown gene

3. Inorganic Diphosphatase, EC 3.6.1.1
   H2O + Diphosphate -> H+ + 2 phosphate  (cytosol)
   Genes: g.245260.CDS.634 or g.245260.CDS.2164

Subsystem: Oxidative phosphorylation